Pathway: Sulfur cycle - Arcobacter iocasae
KEGG pathway aie01320
Organism: Arcobacter iocasae (Prokaryotes > Bacteria > Campylobacterota > Arcobacter)
Derived from the reference map by orthology, which does not show that the pathway is active here.
Only part of this genome's gene assignments is listed here.
Class: Pathway map

[Reactions]
* Sulfate => Adenylyl sulfate. ATP + Sulfate <=> Diphosphate + Adenylyl sulfate (R00529, EC 2.7.7.4). Catalysed by sulfate adenylyltransferase subunit 1: cysN (LXN10_06450); sulfate adenylyltransferase subunit 2: cysD (LXN10_06445).
* Thiosulfate => Sulfate. Thiosulfate + 5 H2O + 8 Ferricytochrome c <=> 2 Sulfate + 8 Ferrocytochrome c + 10 H+ (R10151). Catalysed by L-cysteine S-thiosulfotransferase: soxA (LXN10_15340); L-cysteine S-thiosulfotransferase: soxX (LXN10_15355); sulfane dehydrogenase subunit SoxC: soxC (LXN10_15365); sulfur-oxidizing protein SoxZ: soxZ (LXN10_15345).
* Hydrogen sulfide => L-Cysteine. O-Acetyl-L-serine + Hydrogen sulfide <=> L-Cysteine + Acetate (R00897, EC 2.5.1.47). Catalysed by cysteine synthase: cysK (LXN10_06430).

[Modules complete in this genome]
* Cysteine biosynthesis, serine => cysteine (M00021)
* Sulfur oxidation, SOX system, thiosulfate => sulfate (M00595)
